One subsystem of output_orthofinder_from_IAI1 (PaulineGHG/aucomana), a genome-scale metabolic model of an organism or community that the file does not name: 7 reactions and 25 genes.

1. phosphoribosylglycinamide formyltransferase 2
   ATP + acetate ⇌ ADP + acetyl phosphate  (cytosol)
   Genes: (UTI89_C3550) or (UTI89_C2052) or (UTI89_C2579)

2. phosphate acetyltransferase
   phosphate + acetyl-CoA ⇌ acetyl phosphate + CoA  (cytosol)
   Genes: (UTI89_C2581) or (UTI89_C2787) or (UTI89_C2782)

3. alcohol dehydrogenase, 1-propanol preferring
   ethanol + NAD+ ⇌ acetaldehyde + NADH + H+  (cytosol)
   Genes: (UTI89_C4131 and UTI89_C4965) or (UTI89_C2777) or (UTI89_C0376) or (UTI89_C1438 and UTI89_C4967) or (UTI89_C1696)

4. putative aldehyde dehydrogenase, ethanolamine utilization protein
   acetaldehyde + CoA + NAD+ ⇌ acetyl-CoA + NADH + H+  (cytosol)
   Genes: (UTI89_C2779) or (UTI89_C1438 and UTI89_C4967)

5. pyruvate formate lyase I
   formate + acetyl-CoA ⇌ pyruvate + CoA  (cytosol)
   Genes: (UTI89_C3549) or (UTI89_C0974) or (UTI89_C2901)

6. fermentative D-lactate dehydrogenase, NAD-dependent
   (R)-lactate + NAD+ ⇌ pyruvate + NADH + H+  (cytosol)
   Genes: (UTI89_C1623) or (UTI89_C2407)

7. hydrogenase 3 and formate hydrogenase complex, HycG subunit
   H2 + 2 an oxidized ferredoxin [iron-sulfur] cluster ⇌ 2 a reduced ferredoxin [iron-sulfur] cluster + 2 H+  (cytosol)
   Genes: (UTI89_C3419) or (UTI89_C3087) or (UTI89_C3084) or (UTI89_C3082) or (UTI89_C3083) or (UTI89_C3416)

Genes: UTI89_C2779, UTI89_C1438, UTI89_C4967, UTI89_C3550, UTI89_C2052, UTI89_C2579, UTI89_C4131, UTI89_C4965, UTI89_C2777, UTI89_C0376, UTI89_C1696, UTI89_C1623, UTI89_C2407, UTI89_C3419, UTI89_C3087, UTI89_C3084, UTI89_C3082, UTI89_C3083, UTI89_C3416, UTI89_C2581, UTI89_C2787, UTI89_C2782, UTI89_C3549, UTI89_C0974, UTI89_C2901

Subsystem: superpathway of fermentation (Chlamydomonas reinhardtii)